Shewanella_baltica_S4_bc04__testmultiplegenomes_RAST_fbamodel_SEED_model (TheMEMOLab/SalmonMicrobialGenomeAtlas_SMGA): Ubiquinone and other terpenoid-quinone biosynthesis
Organism: Shewanella baltica
18 reactions and 34 genes.
The model file names no subsystems; reactions are grouped by the subsystem or pathway that their identifiers have in BiGG, VMH, KEGG or MetaCyc, so a group may be only a fragment of its pathway.

1. L-Tyrosine:2-oxoglutarate aminotransferase, EC 2.6.1.1, 2.6.1.5, 2.6.1.57
   2-Oxoglutarate + L-Tyrosine ⇌ L-Glutamate + p-hydroxyphenylpyruvate  (cytosol_0)
   Genes: (Shewanella_baltica_S4_bc04__testmultiplegenomes.RAST.CDS.2992 or Shewanella_baltica_S4_bc04__testmultiplegenomes.RAST.CDS.2991) or (Shewanella_baltica_S4_bc04__testmultiplegenomes.RAST.CDS.2991 or Shewanella_baltica_S4_bc04__testmultiplegenomes.RAST.CDS.2992) or (Shewanella_baltica_S4_bc04__testmultiplegenomes.RAST.CDS.4583 or Shewanella_baltica_S4_bc04__testmultiplegenomes.RAST.CDS.2992 or Shewanella_baltica_S4_bc04__testmultiplegenomes.RAST.CDS.4584 or Shewanella_baltica_S4_bc04__testmultiplegenomes.RAST.CDS.2707 or Shewanella_baltica_S4_bc04__testmultiplegenomes.RAST.CDS.2991 or Shewanella_baltica_S4_bc04__testmultiplegenomes.RAST.CDS.2706 or Shewanella_baltica_S4_bc04__testmultiplegenomes.RAST.CDS.4585 or Shewanella_baltica_S4_bc04__testmultiplegenomes.RAST.CDS.2833) or Shewanella_baltica_S4_bc04__testmultiplegenomes.RAST.CDS.2642

2. 4 Hydroxyphenylpyruvate oxygen oxidoreductase hydroxylating decarboxylating, EC 1.13.11.27
   O2 + p-hydroxyphenylpyruvate → CO2 + Homogentisate  (cytosol_0)
   Genes: Shewanella_baltica_S4_bc04__testmultiplegenomes.RAST.CDS.2315 or Shewanella_baltica_S4_bc04__testmultiplegenomes.RAST.CDS.2314

3. chorismate pyruvate-lyase (4-hydroxybenzoate-forming), EC 4.1.3.40
   Chorismate → Pyruvate + 4-Hydroxybenzoate  (cytosol_0)
   Genes: Shewanella_baltica_S4_bc04__testmultiplegenomes.RAST.CDS.238

4. solanesyl-diphosphate:4-hydroxybenzoate nonaprenyltransferase, EC 2.5.1.39
   4-Hydroxybenzoate + Solanesyl diphosphate → PPi + H+ + Nonaprenyl-4-hydroxybenzoate  (cytosol_0)
   Genes: Shewanella_baltica_S4_bc04__testmultiplegenomes.RAST.CDS.682

5. all trans octaprenyl diphosphate 4 hydroxybenzoate 3 octaprenyltransferase, EC 2.5.1.-, 2.5.1.39
   4-Hydroxybenzoate + Farnesylfarnesylgeraniol → PPi + H+ + 3-Octaprenyl-4-hydroxybenzoate  (cytosol_0)
   Genes: Shewanella_baltica_S4_bc04__testmultiplegenomes.RAST.CDS.682

6. 3 octaprenyl 4 hydroxybenzoate carboxy lyase, EC 4.1.1.-
   H+ + 3-Octaprenyl-4-hydroxybenzoate → CO2 + 2-Octaprenylphenol  (cytosol_0)
   Genes: Shewanella_baltica_S4_bc04__testmultiplegenomes.RAST.CDS.723 or Shewanella_baltica_S4_bc04__testmultiplegenomes.RAST.CDS.724

7. rxn03394, EC 1.14.13.-
   NADPH + O2 + H+ + 2-Octaprenylphenol → H2O + NADP + 2-Octaprenyl-6-hydroxyphenol  (cytosol_0)
   Genes: Shewanella_baltica_S4_bc04__testmultiplegenomes.RAST.CDS.966 or Shewanella_baltica_S4_bc04__testmultiplegenomes.RAST.CDS.965 or Shewanella_baltica_S4_bc04__testmultiplegenomes.RAST.CDS.967

8. S adenosyl L methionine 3 all trans octaprenylbenzene 1 2 diol 2 O methyltransferase, EC 2.1.1.222
   S-Adenosyl-L-methionine + 2-Octaprenyl-6-hydroxyphenol ⇌ S-Adenosyl-homocysteine + H+ + 2-Octaprenyl-6-methoxyphenol  (cytosol_0)
   Genes: (Shewanella_baltica_S4_bc04__testmultiplegenomes.RAST.CDS.2822 or Shewanella_baltica_S4_bc04__testmultiplegenomes.RAST.CDS.2823) or (Shewanella_baltica_S4_bc04__testmultiplegenomes.RAST.CDS.2822 or Shewanella_baltica_S4_bc04__testmultiplegenomes.RAST.CDS.2823)

9. 3-demethylubiquinone-9 3-o-methyltransferase, EC 2.1.1.64
   S-Adenosyl-L-methionine + 2-Octaprenyl-3-methyl-5-hydroxy-6-methoxy-1,4-benzoquinone ⇌ S-Adenosyl-homocysteine + H+ + Ubiquinone-8  (cytosol_0)
   Genes: (Shewanella_baltica_S4_bc04__testmultiplegenomes.RAST.CDS.2822 or Shewanella_baltica_S4_bc04__testmultiplegenomes.RAST.CDS.2823) or (Shewanella_baltica_S4_bc04__testmultiplegenomes.RAST.CDS.2822 or Shewanella_baltica_S4_bc04__testmultiplegenomes.RAST.CDS.2823)

10. rxn03396, EC 1.14.13.-
   NADPH + O2 + 2-Octaprenyl-6-methoxyphenol → H2O + NADP + H+ + 2-Octaprenyl-6-methoxy-1,4-benzoquinone  (cytosol_0)
   Genes: Shewanella_baltica_S4_bc04__testmultiplegenomes.RAST.CDS.964 or Shewanella_baltica_S4_bc04__testmultiplegenomes.RAST.CDS.963

11. rxn03397_c0, EC 2.1.1.201
   S-Adenosyl-L-methionine + 2-Octaprenyl-6-methoxy-1,4-benzoquinone → S-Adenosyl-homocysteine + H+ + 2-Octaprenyl-3-methyl-6-methoxy-1,4-benzoquinone  (cytosol_0)
   Genes: Shewanella_baltica_S4_bc04__testmultiplegenomes.RAST.CDS.5297

12. 2 Octaprenyl 3 methyl 6 methoxy 1 4 benzoquinone NADPH2 oxygen oxidoreductase, EC 1.14.13.-
   NADPH + O2 + H+ + 2-Octaprenyl-3-methyl-6-methoxy-1,4-benzoquinone → H2O + NADP + 2-Octaprenyl-3-methyl-5-hydroxy-6-methoxy-1,4-benzoquinone  (cytosol_0)
   Genes: Shewanella_baltica_S4_bc04__testmultiplegenomes.RAST.CDS.1426 or Shewanella_baltica_S4_bc04__testmultiplegenomes.RAST.CDS.1427

13. Chorismate hydroxymutase, EC 5.4.4.2, 5.4.99.6
   Chorismate ⇌ Isochorismate  (cytosol_0)
   Genes: Shewanella_baltica_S4_bc04__testmultiplegenomes.RAST.CDS.5861

14. 2 succinyl 5 enolpyruvyl 6 hydroxy 3 cyclohexene 1 carboxylate synthase, EC 2.2.1.9
   2-Oxoglutarate + H+ + Isochorismate → CO2 + 2-Succinyl-5-enolpyruvyl-6-hydroxy-3-cyclohexene-1-carboxylate  (cytosol_0)
   Genes: Shewanella_baltica_S4_bc04__testmultiplegenomes.RAST.CDS.5660

15. 2-succinyl-6-hydroxy-2,4-cyclohexadiene-1-carboxylate synthase, EC 4.2.99.20
   2-Succinyl-5-enolpyruvyl-6-hydroxy-3-cyclohexene-1-carboxylate → Pyruvate + SHCHC  (cytosol_0)
   Genes: Shewanella_baltica_S4_bc04__testmultiplegenomes.RAST.CDS.5661

16. 1R 6R 6 hydroxy 2 succinylcyclohexa 2 4 diene 1 carboxylate hydrolyase 2 succinylbenzoate forming, EC 4.2.1.113
   SHCHC → H2O + Succinylbenzoate  (cytosol_0)
   Genes: Shewanella_baltica_S4_bc04__testmultiplegenomes.RAST.CDS.5663 or Shewanella_baltica_S4_bc04__testmultiplegenomes.RAST.CDS.5662

17. O-Succinylbenzoate:CoA ligase (AMP-forming), EC 6.2.1.26
   ATP + CoA + Succinylbenzoate → PPi + AMP + H+ + Succinylbenzoyl-CoA  (cytosol_0)
   Genes: Shewanella_baltica_S4_bc04__testmultiplegenomes.RAST.CDS.5665 or Shewanella_baltica_S4_bc04__testmultiplegenomes.RAST.CDS.5664

18. 4 2 carboxyphenyl 4 oxobutanoyl CoA dehydratase cyclizing, EC 4.1.3.36
   H+ + Succinylbenzoyl-CoA → H2O + 1,4-Dihydroxy-2-naphthoyl-CoA  (cytosol_0)
   Genes: Shewanella_baltica_S4_bc04__testmultiplegenomes.RAST.CDS.5925 or Shewanella_baltica_S4_bc04__testmultiplegenomes.RAST.CDS.5926